Path2Models BMID000000142782: Toluene degradation
Organism: Chlamydia trachomatis L2b/Canada2
1 reaction and 1 gene.
The model assigns no subsystems; reactions are grouped by the KEGG pathway of their KEGG reaction, so a group may be only a fragment of its pathway. Arrows are two-way because the pipeline did not curate directions.

- H2O + 3-phenylphenol + NADP(+) <=> H(+) + dioxygen + NADPH + toluene in the intracellular. Toluene,NADPH:oxogen oxidoreductase (3-hydroxylating) (EC 1.14.13.-), encoded by L2BCAN2_00625. KEGG R03562.